GCA_000156175.1 (dienerlab/2026_strain_course): L-tyrosine degradation V (Stickland reaction)
Organism: an organism or community that the file does not name
19 reactions and 2 genes.

reaction | equation | compartment | EC | gene rule | PMID
rxn00997_c0: Phenyllactate:NAD+ oxidoreductase | NAD + PLCT <=> H+ + NADH + Phenylpyruvate | cytosol | 1.1.1.110 | GG692710_1_549 | -
rxn00493_c0: L-Phenylalanine:2-oxoglutarate aminotransferase | 2-Oxoglutarate + L-Phenylalanine <=> L-Glutamate + Phenylpyruvate | cytosol | 2.6.1.1, 2.6.1.57, 2.6.1.27 | GG692711_1_12 | -
rxn00260_c0: L-Aspartate:2-oxoglutarate aminotransferase | 2-Oxoglutarate + L-Aspartate <=> Oxaloacetate + L-Glutamate | cytosol | 2.6.1.1, 2.6.1.57, 2.6.1.27 | GG692711_1_12 | -
rxn00483_c0: L-Tryptophan:2-oxoglutarate aminotransferase | 2-Oxoglutarate + L-Tryptophan <=> L-Glutamate + Indolepyruvate | cytosol | 2.6.1.1, 2.6.1.57, 2.6.1.27 | GG692711_1_12 | -
rxn00527_c0: L-Tyrosine:2-oxoglutarate aminotransferase | 2-Oxoglutarate + L-Tyrosine <=> L-Glutamate + p-hydroxyphenylpyruvate | cytosol | 2.6.1.1, 2.6.1.57, 2.6.1.27 | GG692711_1_12 | -
rxn00647_c0: L-Cysteine:2-oxoglutarate aminotransferase | 2-Oxoglutarate + L-Cysteine <=> L-Glutamate + Mercaptopyruvate | cytosol | 2.6.1.1, 2.6.1.57, 2.6.1.27 | GG692711_1_12 | -
rxn01757_c0: L-Cysteate:2-oxoglutarate aminotransferase | 2-Oxoglutarate + L-Cysteate <=> L-Glutamate + 3-Sulfopyruvate | cytosol | 2.6.1.1, 2.6.1.57, 2.6.1.27 | GG692711_1_12 | -
rxn01906_c0: 3-Sulfino-L-alanine:2-oxoglutarate aminotransferase | 2-Oxoglutarate + 3-Sulfinoalanine <=> L-Glutamate + 3-Sulfinopyruvate | cytosol | 2.6.1.1, 2.6.1.57, 2.6.1.27 | GG692711_1_12 | -
rxn01947_c0: 5-Hydroxy-L-tryptophan:2-oxoglutarate aminotransferase | 2-Oxoglutarate + 5-Hydroxy-L-tryptophan <=> L-Glutamate + 5-Hydroxyindolepyruvate | cytosol | 2.6.1.1, 2.6.1.57, 2.6.1.27 | GG692711_1_12 | -
rxn05108_c0: 2-keto-4-methylthiobutyrate transamination | L-Glutamate + 4-methylthio 2-oxobutyrate <=> L-Methionine + 2-Oxoglutarate | cytosol | 2.6.1.1, 2.6.1.57, 2.6.1.27 | GG692711_1_12 | -
rxn15507_c0: L-erythro-4-Hydroxyglutamate:2-oxoglutarate aminotransferase | 2-Oxoglutarate + (2S,4R)-2-amino-4-hydroxypentanedioate <=> L-Glutamate + (2R)-2-hydroxy-4-oxopentanedioate | cytosol | 2.6.1.1, 2.6.1.57, 2.6.1.27 | GG692711_1_12 | -
rxn11208_c0: methionine aminotransferase | L-Tyrosine + 4-methylthio 2-oxobutyrate <=> L-Methionine + p-hydroxyphenylpyruvate | cytosol | 2.6.1.1, 2.6.1.57, 2.6.1.5, 2.6.1.27 | GG692711_1_12 | -
rxn02392_c0: 4-hydroxyphenyllactate:NAD+ oxidoreductase | NAD + HPL <=> H+ + NADH + p-hydroxyphenylpyruvate | cytosol | 1.1.1.110 | GG692710_1_549 | -
rxn02393_c0: (R)-3-(4-hydroxyphenyl)lactate:NAD+ 2-oxidoreductase | NAD + (R)-3-(4-Hydroxyphenyl)lactate <=> H+ + NADH + p-hydroxyphenylpyruvate | cytosol | 1.1.1.110 | GG692710_1_549 | -
rxn02394_c0: 4-Hydroxyphenyllactate:NADP+ oxidoreductase | NADP + HPL <=> H+ + NADPH + p-hydroxyphenylpyruvate | cytosol | 1.1.1.110 | GG692710_1_549 | -
rxn02395_c0: (R)-3-(4-hydroxyphenyl)lactate:NADP+ 2-oxidoreductase | NADP + (R)-3-(4-Hydroxyphenyl)lactate <=> H+ + NADPH + p-hydroxyphenylpyruvate | cytosol | 1.1.1.110 | GG692710_1_549 | -
rxn01447_c0: Indolelactate:NAD+ oxidoreductase | NAD + Indolelactate <=> H+ + NADH + Indolepyruvate | cytosol | 1.1.1.110 | GG692710_1_549 | -
rxn01270_c0: L-arogenate:2-oxoglutarate aminotransferase | Oxaloacetate + Pretyrosine <=> L-Aspartate + Prephenate | cytosol | 2.6.1.1, 2.6.1.57, 2.6.1.27 | GG692711_1_12 | -
rxn00998_c0: Phenyllactate:NADP+ oxidoreductase | NADP + PLCT <=> H+ + NADPH + Phenylpyruvate | cytosol | 1.1.1.110 | GG692710_1_549 | -